Fatty acid biosynthesis in Acinetobacter calcoaceticus TG19593
Subsystem of AGORA2 Acinetobacter calcoaceticus TG19593, a genome-scale metabolic model of Acinetobacter calcoaceticus TG19593, version 2.01. It holds 3 reactions and 9 genes.

1. 3-Hydroxy-OPC4-CoA :NAD+ Oxidoreductase (HOPC4OR)
   3-Hydroxy-OPC4-CoA + NAD+ ⇌ 3-Oxo-OPC4-CoA + H+ + NADH  (cytosol)
   Genes: B791_RS0101780 or WP_017392458.1 or B791_RS0114785 or WP_017390414.1 or WP_017390348.1 or B791_RS0101330 or B791_RS0109370 or B791_RS0117695 or WP_017390846.1

2. 3-Hydroxy-OPC6-CoA:NAD+ Oxidoreductase (HOPC6OR)
   3-Hydroxy-OPC6-CoA + NAD+ ⇌ 3-Oxo-OPC6-CoA + H+ + NADH  (cytosol)
   Genes: B791_RS0101330 or B791_RS0109370 or B791_RS0117695 or WP_017390846.1 or B791_RS0101780 or WP_017392458.1 or B791_RS0114785 or WP_017390414.1 or WP_017390348.1

3. 3-Hydroxy-OPC8-CoA:NAD+ Oxidoreductase (HOPC8OR)
   3-Hydroxy-OPC8-CoA + NAD+ ⇌ 3-Oxo-OPC8-CoA + H+ + NADH  (cytosol)
   Genes: B791_RS0101330 or B791_RS0109370 or B791_RS0117695 or WP_017390846.1 or B791_RS0101780 or WP_017392458.1 or B791_RS0114785 or WP_017390414.1 or WP_017390348.1